A KEGG organism pathway
Organism: Aquila chrysaetos chrysaetos (golden eagle) (Eukaryotes > Animals > Birds > Accipitriformes)
The steps and any description are KEGG's general ones. This genome's genes are matched to them by orthology.

Reaction sequence 1
1) Glycerone phosphate <=> D-Glyceraldehyde 3-phosphate. D-Glyceraldehyde 3-phosphate <=> Glycerone phosphate (R01015, EC 5.3.1.1). Catalysed by triosephosphate isomerase (TIM): TPI1 (115344002).
2) D-Glyceraldehyde 3-phosphate <=> 3-Phospho-D-glyceroyl phosphate. D-Glyceraldehyde 3-phosphate + Orthophosphate + NAD+ <=> 3-Phospho-D-glyceroyl phosphate + NADH + H+ (R01061, EC 1.2.1.12). Catalysed by glyceraldehyde 3-phosphate dehydrogenase (phosphorylating): GAPDH (115343703).
3) 3-Phospho-D-glyceroyl phosphate <=> 3-Phospho-D-glycerate. ATP + 3-Phospho-D-glycerate <=> ADP + 3-Phospho-D-glyceroyl phosphate (R01512, EC 2.7.2.3). Catalysed by phosphoglycerate kinase: PGK1 (115333643).
4) 3-Phospho-D-glycerate <=> 2-Phospho-D-glycerate. 2-Phospho-D-glycerate <=> 3-Phospho-D-glycerate (R01518, EC 5.4.2.11). Catalysed by 2,3-bisphosphoglycerate-dependent phosphoglycerate mutase: PGAM1 (115348181).
5) 2-Phospho-D-glycerate <=> Phosphoenolpyruvate. 2-Phospho-D-glycerate <=> Phosphoenolpyruvate + H2O (R00658, EC 4.2.1.11). Catalysed by enolase 1/2/3: ENO3 (115338392), ENO1 (115342950), ENO2 (115343823); enolase 4: ENO4 (115348343).
6) Phosphoenolpyruvate => Pyruvate. ATP + Pyruvate <=> ADP + Phosphoenolpyruvate (R00200, EC 2.7.1.40). Catalysed by pyruvate kinase: PKM (115342324).

Reaction sequence 2
1) Ammonia => Carbamoyl phosphate. 2 ATP + Ammonia + CO2 + H2O <=> 2 ADP + Orthophosphate + Carbamoyl phosphate (R00149, EC 6.3.4.16). Catalysed by carbamoyl-phosphate synthase (ammonia): CPS1 (115343371).
2) Carbamoyl phosphate + L-Ornithine => L-Citrulline. Carbamoyl phosphate + L-Ornithine <=> Orthophosphate + L-Citrulline (R01398, EC 2.1.3.3). Catalysed by ornithine carbamoyltransferase: OTC (115343822).
3) L-Citrulline + L-Aspartate => N-(L-Arginino)succinate. ATP + L-Citrulline + L-Aspartate <=> AMP + Diphosphate + N-(L-Arginino)succinate (R01954, EC 6.3.4.5). Catalysed by argininosuccinate synthase: ASS1 (115335365).
4) N-(L-Arginino)succinate => L-Arginine + Fumarate. N-(L-Arginino)succinate <=> Fumarate + L-Arginine (R01086, EC 4.3.2.1). Catalysed by argininosuccinate lyase: 115347137, 115347138, 115347139.
5) L-Arginine => L-Ornithine + Urea. L-Arginine + H2O <=> L-Ornithine + Urea (R00551, EC 3.5.3.1). Catalysed by arginase: ARG2 (115333556).

Reaction sequence 3
1) D-Fructose 6-phosphate + D-Glyceraldehyde 3-phosphate <=> D-Erythrose 4-phosphate + D-Xylulose 5-phosphate (R01067, EC 2.2.1.1). Catalysed by transketolase: TKT (115353774).
2) D-Erythrose 4-phosphate + D-Fructose 6-phosphate <=> Sedoheptulose 7-phosphate + D-Glyceraldehyde 3-phosphate. Sedoheptulose 7-phosphate + D-Glyceraldehyde 3-phosphate <=> D-Erythrose 4-phosphate + D-Fructose 6-phosphate (R08575, EC 2.2.1.2). Catalysed by transaldolase: TALDO1 (115351994).
3) Sedoheptulose 7-phosphate + D-Glyceraldehyde 3-phosphate <=> D-Ribose 5-phosphate + D-Xylulose 5-phosphate (R01641, EC 2.2.1.1). Catalysed by transketolase: TKT.
4) D-Xylulose 5-phosphate <=> D-Ribulose 5-phosphate. D-Ribulose 5-phosphate <=> D-Xylulose 5-phosphate (R01529, EC 5.1.3.1). Catalysed by ribulose-phosphate 3-epimerase: RPE (115342989).
5) D-Ribulose 5-phosphate <=> D-Ribose 5-phosphate. D-Ribose 5-phosphate <=> D-Ribulose 5-phosphate (R01056, EC 5.3.1.6). Catalysed by ribose 5-phosphate isomerase A: RPIA (115342411).

Reaction sequence 4
1) Oxaloacetate + Acetyl-CoA => Citrate. Citrate + CoA <=> Acetyl-CoA + H2O + Oxaloacetate (R00351, EC 2.3.3.1). Catalysed by citrate synthase: CS (115351231).
2) Citrate => Isocitrate. Citrate <=> cis-Aconitate + H2O (R01325, EC 4.2.1.3). Catalysed by aconitate hydratase: ACO1 (115336790), ACO2 (115352636). Then: Isocitrate <=> cis-Aconitate + H2O (R01900, EC 4.2.1.3). Catalysed by aconitate hydratase: ACO1, ACO2. Alternatively: Citrate <=> Isocitrate (R01324, EC 4.2.1.3). Catalysed by aconitate hydratase: ACO1, ACO2.
3) Isocitrate => 2-Oxoglutarate. Isocitrate + NADP+ <=> Oxalosuccinate + NADPH + H+ (R01899, EC 1.1.1.42). Catalysed by isocitrate dehydrogenase: IDH2 (115341570), IDH1 (115343422). Then: Oxalosuccinate <=> 2-Oxoglutarate + CO2 (R00268, EC 1.1.1.42). Catalysed by isocitrate dehydrogenase: IDH2, IDH1. Alternatively: Isocitrate + NADP+ <=> 2-Oxoglutarate + CO2 + NADPH + H+ (R00267, EC 1.1.1.42). Catalysed by isocitrate dehydrogenase: IDH2, IDH1. Alternatively: Isocitrate + NAD+ <=> 2-Oxoglutarate + CO2 + NADH + H+ (R00709, EC 1.1.1.41). Catalysed by isocitrate dehydrogenase (NAD+): IDH3B (115338092), IDH3A (115342171).

Reaction sequence 5
1) 3-Phospho-D-glycerate <=> 3-Phosphonooxypyruvate. 3-Phospho-D-glycerate + NAD+ <=> 3-Phosphonooxypyruvate + NADH + H+ (R01513, EC 1.1.1.95). Catalysed by D-3-phosphoglycerate dehydrogenase / 2-oxoglutarate reductase: PHGDH (115348725).
2) 3-Phosphonooxypyruvate <=> O-Phospho-L-serine. O-Phospho-L-serine + 2-Oxoglutarate <=> 3-Phosphonooxypyruvate + L-Glutamate (R04173, EC 2.6.1.52). Catalysed by phosphoserine aminotransferase: PSAT1 (115336871).
3) O-Phospho-L-serine => L-Serine. O-Phospho-L-serine + H2O <=> L-Serine + Orthophosphate (R00582, EC 3.1.3.3). Catalysed by phosphoserine phosphatase: PSPH (115347393).

Reaction sequence 6
1) L-Glutamate => L-Glutamyl 5-phosphate. ATP + L-Glutamate <=> ADP + L-Glutamyl 5-phosphate (R00239, EC 2.7.2.11). Catalysed by delta-1-pyrroline-5-carboxylate synthetase: ALDH18A1 (115348217).
2) L-Glutamyl 5-phosphate => L-Glutamate 5-semialdehyde. L-Glutamate 5-semialdehyde + Orthophosphate + NADP+ <=> L-Glutamyl 5-phosphate + NADPH + H+ (R03313, EC 1.2.1.41). Catalysed by delta-1-pyrroline-5-carboxylate synthetase: ALDH18A1.
3) L-Glutamate 5-semialdehyde => (S)-1-Pyrroline-5-carboxylate. L-Glutamate 5-semialdehyde <=> (S)-1-Pyrroline-5-carboxylate + H2O (R03314). Non-enzymatic.
4) (S)-1-Pyrroline-5-carboxylate => L-Proline. L-Proline + NADP+ <=> (S)-1-Pyrroline-5-carboxylate + NADPH + H+ (R01251, EC 1.5.1.2). Catalysed by pyrroline-5-carboxylate reductase: PYCR3 (115340557), PYCR1 (115342315).

Reaction sequence 7
1) L-Serine + L-Homocysteine => L-Cystathionine. L-Serine + L-Homocysteine <=> L-Cystathionine + H2O (R01290, EC 4.2.1.22). Catalysed by cystathionine beta-synthase: 115344064, 115344078.
2) L-Cystathionine => L-Cysteine. L-Cystathionine + H2O <=> L-Cysteine + Ammonia + 2-Oxobutanoate (R01001, EC 4.4.1.1). Catalysed by cystathionine gamma-lyase: CTH (115349373).

Further reactions
3-Methyl-2-oxobutanoic acid <=> L-Valine. L-Valine + 2-Oxoglutarate <=> 3-Methyl-2-oxobutanoic acid + L-Glutamate (R01214, EC 2.6.1.42). Catalysed by branched-chain amino acid aminotransferase: BCAT1 (115352566).
(S)-3-Methyl-2-oxopentanoic acid <=> L-Isoleucine. L-Isoleucine + 2-Oxoglutarate <=> (S)-3-Methyl-2-oxopentanoic acid + L-Glutamate (R02199, EC 2.6.1.42). Catalysed by branched-chain amino acid aminotransferase: BCAT1.
L-Homocysteine => L-Methionine. 5-Methyltetrahydrofolate + L-Homocysteine <=> Tetrahydrofolate + L-Methionine (R00946, EC 2.1.1.13). Catalysed by 5-methyltetrahydrofolate--homocysteine methyltransferase: MTR (115350038).
L-Threonine => 2-Oxobutanoate. L-Threonine <=> 2-Oxobutanoate + Ammonia (R00996, EC 4.3.1.19). Catalysed by threonine dehydratase: 115348043; L-serine/L-threonine ammonia-lyase: SDSL (115346327).
L-Methionine => S-Adenosyl-L-methionine. Orthophosphate + Diphosphate + S-Adenosyl-L-methionine <=> ATP + L-Methionine + H2O (R00177, EC 2.5.1.6). Catalysed by S-adenosylmethionine synthetase: MAT2B (115334385), 115336590, MAT1A (115348627), MAT2A (115349908).
N-Acetylornithine => L-Ornithine. N-Acetylornithine + H2O <=> Acetate + L-Ornithine (R00669, EC 3.5.1.14). Catalysed by aminoacylase: ACY1 (115353853).
D-Fructose 6-phosphate <=> D-Fructose 1,6-bisphosphate. ATP + D-Fructose 6-phosphate <=> ADP + D-Fructose 1,6-bisphosphate (R00756, EC 2.7.1.11). Catalysed by 6-phosphofructokinase 1: PFKP (115338740), PFKL (115347581), PFKM (115350862).
D-Fructose 1,6-bisphosphate <=> D-Glyceraldehyde 3-phosphate. D-Fructose 1,6-bisphosphate <=> Glycerone phosphate + D-Glyceraldehyde 3-phosphate (R01068, EC 4.1.2.13). Catalysed by fructose-bisphosphate aldolase, class I: ALDOB (115336543), ALDOC (115347434).
Phenylpyruvate => L-Phenylalanine. L-Phenylalanine + 2-Oxoglutarate <=> Phenylpyruvate + L-Glutamate (R00694, EC 2.6.1.1). Catalysed by aspartate aminotransferase, cytoplasmic: GOT1 (115347998); aspartate aminotransferase, mitochondrial: GOT2 (115345722).
3-(4-Hydroxyphenyl)pyruvate => L-Tyrosine. L-Tyrosine + 2-Oxoglutarate <=> 3-(4-Hydroxyphenyl)pyruvate + L-Glutamate (R00734, EC 2.6.1.1). Catalysed by aspartate aminotransferase, cytoplasmic: GOT1; aspartate aminotransferase, mitochondrial: GOT2.
D-Ribose 5-phosphate => 5-Phospho-alpha-D-ribose 1-diphosphate. ATP + D-Ribose 5-phosphate <=> AMP + 5-Phospho-alpha-D-ribose 1-diphosphate (R01049, EC 2.7.6.1). Catalysed by ribose-phosphate pyrophosphokinase: PRPS1 (115333530), PRPS2 (115334564).
L-Aspartate <=> Oxaloacetate. L-Aspartate + 2-Oxoglutarate <=> Oxaloacetate + L-Glutamate (R00355, EC 2.6.1.1). Catalysed by aspartate aminotransferase, cytoplasmic: GOT1; aspartate aminotransferase, mitochondrial: GOT2.
L-Aspartate => L-Asparagine. ATP + L-Aspartate + L-Glutamine + H2O <=> AMP + Diphosphate + L-Asparagine + L-Glutamate (R00578, EC 6.3.5.4). Catalysed by asparagine synthase (glutamine-hydrolysing): ASNS (115339615).
L-Glutamate => L-Glutamine. ATP + L-Glutamate + Ammonia <=> ADP + Orthophosphate + L-Glutamine (R00253, EC 6.3.1.2). Catalysed by glutamine synthetase: 115335342, GLUL (115348754).
L-Threonine <=> Glycine. L-Threonine <=> Glycine + Acetaldehyde (R00751, EC 4.1.2.48). Catalysed by threonine aldolase: 115341599.
Glycine <=> L-Serine. 5,10-Methylenetetrahydrofolate + Glycine + H2O <=> Tetrahydrofolate + L-Serine (R00945, EC 2.1.2.1). Catalysed by glycine hydroxymethyltransferase: SHMT1 (115335828), SHMT2 (115350817).
L-Serine => Pyruvate. L-Serine <=> Pyruvate + Ammonia (R00220, EC 4.3.1.17, 4.3.1.19). Catalysed by threonine dehydratase: 115348043; L-serine/L-threonine ammonia-lyase: SDSL.
2-Oxoglutarate <=> L-Glutamate. L-Alanine + 2-Oxoglutarate <=> Pyruvate + L-Glutamate (R00258, EC 2.6.1.2). Catalysed by alanine transaminase: GPT2 (115346657).
(S)-1-Pyrroline-5-carboxylate => L-Proline. L-Proline + NAD+ <=> (S)-1-Pyrroline-5-carboxylate + NADH + H+ (R01248, EC 1.5.1.2). Catalysed by pyrroline-5-carboxylate reductase: PYCR3, PYCR1.
L-Phenylalanine => L-Tyrosine. Tetrahydrobiopterin + L-Phenylalanine + Oxygen <=> Dihydrobiopterin + L-Tyrosine + H2O (R01795, EC 1.14.16.1). Catalysed by phenylalanine-4-hydroxylase: PAH (115352524).
L-Leucine <=> 4-Methyl-2-oxopentanoate. L-Leucine + 2-Oxoglutarate <=> 4-Methyl-2-oxopentanoate + L-Glutamate (R01090, EC 2.6.1.42). Catalysed by branched-chain amino acid aminotransferase: BCAT1.

This pathway is Biosynthesis of amino acids - Aquila chrysaetos chrysaetos (golden eagle).
KEGG pathway achc01230
Class: Pathway map

Modules complete in this genome
Serine biosynthesis, glycerate-3P => serine (M00020)
Urea cycle (M00029)
Cysteine biosynthesis, homocysteine + serine => cysteine (M00338)
Citrate cycle, first carbon oxidation, oxaloacetate => 2-oxoglutarate (M00010)
Glycolysis, core module involving three-carbon compounds (M00002)
PRPP biosynthesis, ribose-5P => PRPP (M00005)
Pentose phosphate pathway, non-oxidative phase, fructose-6P => ribose-5P (M00007)
Proline biosynthesis, glutamate => proline (M00015)
Arginine biosynthesis, ornithine => arginine (M00844)
